One subsystem of Path2Models BMID000000141239, a genome-scale metabolic model of Clostridium beijerinckii (strain ATCC 51743 / NCIMB 8052): 2 reactions and 2 genes.
The model assigns no subsystems; reactions are grouped by the KEGG pathway of their KEGG reaction, so a group may be only a fragment of its pathway. Arrows are two-way because the pipeline did not curate directions.

- H2O + penicillin <-> penicilloic acid in the intracellular. Penicillin hydrolase (EC 3.5.2.6), encoded by Cbei_0999. KEGG R06363.
- H2O + penicillin <-> 6-aminopenicillanic acid zwitterion + fatty acid anion in the intracellular. Penicillin amidohydrolase (EC 3.5.1.11), encoded by MetaCyc_GHL5_3772_MONOMER. KEGG R02170.

Genes: Cbei_0999, MetaCyc_GHL5_3772_MONOMER

Subsystem: Penicillin and cephalosporin biosynthesis